One subsystem of AGORA2 Bacillus cereus VD166, a genome-scale metabolic model of Bacillus cereus VD166, version 2.01: 3 reactions and 2 genes.

- Avermectin B2b aglycone + S-Adenosyl-L-methionine <=> S-Adenosyl-L-homocysteine + Avermectin A2b aglycone + H+ in the cytosol. S-Adenosyl-L-methionine: Avermectin B2b aglycone methyltransferase, encoded by WP_000444381.1 or IK9_RS18235.
- Avermectin B1a aglycone + S-Adenosyl-L-methionine <=> S-Adenosyl-L-homocysteine + Avermectin A1a aglycone + H+ in the cytosol. S-Adenosyl-L-methionine: Avermectin B1a aglycone methyltransferase, encoded by IK9_RS18235 or WP_000444381.1.
- Avermectin B1b aglycone + S-Adenosyl-L-methionine <=> S-Adenosyl-L-homocysteine + Avermectin A1b aglycone + H+ in the cytosol. S-Adenosyl-L-methionine:  Avermectin B1b aglycone methyltransferase, encoded by IK9_RS18235 or WP_000444381.1.

Genes: WP_000444381.1, IK9_RS18235

Subsystem: Biosynthesis of 12-, 14- and 16-membered macrolides